One subsystem of AGORA2 Escherichia coli 2866350, a genome-scale metabolic model of Escherichia coli 2866350, version 2.01: 26 reactions and 40 genes.

reaction | equation | compartment | EC | gene rule | PMID
aconitase (half-reaction A, Citrate hydro-lyase) | Citrate <-> cis-Aconitate + H2O | cytosol | 4.2.1.3 | EC2866350_RS02000 or (EC2866350_RS08755 and EC2866350_RS08755) | -
aconitase (half-reaction B, Isocitrate hydro-lyase) | cis-Aconitate + H2O <-> Isocitrate | cytosol | 4.2.1.3 | EC2866350_RS02000 or (EC2866350_RS08755 and EC2866350_RS08755) | -
isocitrate dehydrogenase NAD irreversible | Isocitrate + NAD+ -> 2-Oxoglutarate + CO2 + NADH | cytosol | - | - | -
2-oxoglutarate dehydrogenase | 2-Oxoglutarate + H+ + Thiamine diphosphate -> 3-Carboxy-1-hydroxypropyl-ThPP + CO2 | cytosol | 1.2.4.2 | 1116027.3.382_13.peg or 1116027.3.966_11.peg or 1116027.3.967_12.peg | -
3-Carboxy-1-hydroxypropyl-ThPP:lipoamide | 3-Carboxy-1-hydroxypropyl-ThPP + lipoamide <-> S-Succinyldihydrolipoamide + Thiamine diphosphate | cytosol | 1.2.4.2 | 1116027.3.382_13.peg or 1116027.3.966_11.peg or 1116027.3.967_12.peg | -
Isocitrate Dehydrogenase (NADP) | Isocitrate + NADP+ -> 2-Oxoglutarate + CO2 + NADPH | cytosol | 1.1.1.42 | 1116027.3.1539_7.peg | -
Isocitrate lyase | Isocitrate -> glyoxylate + Succinate | cytosol | 4.1.3.1 | 1116027.3.4567_41.peg | -
succinate dehydrogenase | FAD + Succinate -> FADH2 + Fumarate | cytosol | - | - | -
fumarate reductase | Fumarate + Menaquinol 8 -> Menaquinone 8 + Succinate | cytosol | 1.3.99.1 | 1116027.3.4721_26.peg or 1116027.3.4722_24.peg | -
Malate dehydrogenase (menaquinone 8 as acceptor) | L-malate + Menaquinone 8 -> Menaquinol 8 + Oxaloacetate | cytosol | 1.1.5.4 | 1116027.3.2652_40.peg | -
Malate Dehydrogenase | L-malate + NAD+ <-> H+ + NADH + Oxaloacetate | cytosol | 1.1.1.299, 1.1.1.37 | 1116027.3.1109_38.peg or 1116027.3.3810_38.peg | -
ITP oxaloacetate carboxy lyase adding ITP phosphoenolpyruvate forming, irreversible | ITP(3-) + Oxaloacetate -> CO2 + IDP(3-) + Phosphoenolpyruvate | cytosol | - | EC2866350_RS21470 | -
Oxaloacetate synthase, reversible | Citrate + CoA + H+ <-> Acetyl-CoA + H2O + Oxaloacetate | cytosol | 2.3.3.1, 2.3.3.3, 4.1.3.7 | 1116027.3.961.peg | -
phosphoenolpyruvate carboxykinase | ATP + Oxaloacetate -> ADP + CO2 + Phosphoenolpyruvate | cytosol | 4.1.1.49 | EC2866350_RS20335 | -
succinate dehydrogenase (irreversible) (menaquinone8) | Menaquinone 8 + Succinate -> Fumarate + Menaquinol 8 | cytosol | - | 1116027.3.130_27.peg or 1116027.3.962_29.peg or 1116027.3.963_33.peg | -
fumarate reductase | 2-Demethylmenaquinol 8 + Fumarate -> 2-Demethylmenaquinone 8 + Succinate | cytosol | 1.3.99.1 | 1116027.3.4721_26.peg or 1116027.3.4722_24.peg | -
succinate dehydrogenase (irreversible) | Ubiquinone-8 + Succinate -> Fumarate + Ubiquinol-8 | cytosol | 1.3.5.2 | 1116027.3.130_27.peg or 1116027.3.962_29.peg or 1116027.3.963_33.peg | -
fumarate reductase | Fumarate + Ubiquinol-8 -> Ubiquinone-8 + Succinate | cytosol | 1.3.99.1 | - | -
succinyl-CoA synthetase (ADP-forming) | ATP + CoA + Succinate <-> ADP + phosphate + Succinyl-CoA | cytosol | 6.2.1.5 | 1116027.3.968_21.peg or 1116027.3.969_20.peg | -
succinyl-CoA:enzyme N6-(dihydrolipoyl)lysine S-succinyltransferase, irreversible | dihydrolipoamide + Succinyl-CoA -> S-Succinyldihydrolipoamide + CoA | cytosol | - | 1116027.3.382_13.peg or 1116027.3.966_11.peg or 1116027.3.967_12.peg | -
Fumarase | Fumarate + H2O <-> L-malate | cytosol | 4.2.1.2 | 1116027.3.2024_36.peg or 1116027.3.2025_34.peg or 1116027.3.4687_34.peg or 1116027.3.4705_36.peg | -
(S)-Malate:FAD oxidoreductase, irreversible | FAD + L-malate -> FADH2 + Oxaloacetate | cytosol | - | EC2866350_RS13710 or WP_000758072.1 | -
Malate dehydrogenase (ubiquinone 8 as acceptor) | L-malate + Ubiquinone-8 -> Oxaloacetate + Ubiquinol-8 | cytosol | 1.1.5.4 | 1116027.3.2652_40.peg | -
malic enzyme (NAD) | L-malate + NAD+ -> CO2 + NADH + Pyruvate | cytosol | 1.1.1.38 | WP_000433475.1 or EC2866350_RS09670 | -
Citrate Lyase | Citrate -> Acetate + Oxaloacetate | cytosol | 4.1.3.6 | EC2866350_RS04445 or EC2866350_RS04440 or EC2866350_RS04450 | -
succinate dehyrdogenase | FADH2 + Ubiquinone-8 <-> FAD + Ubiquinol-8 | cytosol | 1.3.99.1 | ((EC2866350_RS24225 or EC2866350_RS04975 or WP_000775540.1 or EC2866350_RS00695 or EC2866350_RS24470) and (EC2866350_RS04980 or EC2866350_RS24220)) or EC2866350_RS04965 or EC2866350_RS04970 | -

Genes: 1116027.3.382_13.peg, 1116027.3.966_11.peg, 1116027.3.967_12.peg, EC2866350_RS02000, EC2866350_RS08755, EC2866350_RS04445, EC2866350_RS04440, EC2866350_RS04450, 1116027.3.4721_26.peg, 1116027.3.4722_24.peg, 1116027.3.2024_36.peg, 1116027.3.2025_34.peg, 1116027.3.4687_34.peg, 1116027.3.4705_36.peg, 1116027.3.1539_7.peg, 1116027.3.4567_41.peg, EC2866350_RS13710, WP_000758072.1, 1116027.3.1109_38.peg, 1116027.3.3810_38.peg, 1116027.3.2652_40.peg, WP_000433475.1, EC2866350_RS09670, EC2866350_RS21470, 1116027.3.961.peg, EC2866350_RS20335, EC2866350_RS24225, EC2866350_RS04975, WP_000775540.1, EC2866350_RS00695, EC2866350_RS24470, EC2866350_RS04980, EC2866350_RS24220, EC2866350_RS04965, EC2866350_RS04970, 1116027.3.130_27.peg, 1116027.3.962_29.peg, 1116027.3.963_33.peg, 1116027.3.968_21.peg, 1116027.3.969_20.peg

Subsystem: Citric acid cycle